KBase model GCF_000959245.1: Glycerophospholipid metabolism
Organism: Burkholderia ubonensis MSMB22
105 reactions and 21 genes.
The model file names no subsystems; reactions are grouped by the subsystem or pathway that their identifiers have in BiGG, VMH, KEGG or MetaCyc, so a group may be only a fragment of its pathway.

1. Lysophospholipase L1 (2-acylglycerophosphoethanolamine, n-C16:1) (periplasm) (rxn08807_c0), EC 3.1.1.5
   H2O + 1-Acyl-sn-glycero-3-phosphoethanolamine hexadec-9-enoyl ⇌ H+ + Glycerophosphoethanolamine + hexadecenoate  (cytosol)
   Genes: BW23_RS18330

2. Lysophospholipase L2 (2-acylglycerophosphoethanolamine, n-C12:0) (rxn08838_c0), EC 3.1.1.5
   H2O + 2-Acyl-sn-glycero-3-phosphoethanolamine dodecanoyl ⇌ H+ + Glycerophosphoethanolamine + ddca  (cytosol)
   Genes: BW23_RS18330

3. Lysophospholipase L1 (2-acylglycerophosphoethanolamine, n-C18:1) (periplasm) (rxn08809_c0), EC 3.1.1.5
   H2O + L-2-Lysophosphatidylethanolamine ⇌ H+ + Glycerophosphoethanolamine + octadecenoate  (cytosol)
   Genes: BW23_RS18330

4. Lysophospholipase L2 (2-acylglycerophosphoethanolamine, n-C16:0) (rxn08841_c0), EC 3.1.1.5
   H2O + 2-Acyl-sn-glycero-3-phosphoethanolamine (n-C16:0) ⇌ H+ + Palmitate + Glycerophosphoethanolamine  (cytosol)
   Genes: BW23_RS18330

5. Lysophospholipase L1 (2-acylglycerophosphotidate, n-C16:0) (periplasm) (rxn08799_c0), EC 3.1.1.5
   H2O + 1-hexadecanoyl-sn-glycerol 3-phosphate ⇌ 2 H+ + Glycerol-3-phosphate + Palmitate  (cytosol)
   Genes: BW23_RS18330

6. Lysophospholipase L2 (2-acylglycerophosphotidate, n-C12:0) (rxn08817_c0), EC 3.1.1.5
   H2O + 2-dodecanoyl-sn-glycerol 3-phosphate ⇌ 2 H+ + Glycerol-3-phosphate + ddca  (cytosol)
   Genes: BW23_RS18330

7. Lysophospholipase L1 (2-acylglycerophosphotidate, n-C12:0) (periplasm) (rxn08796_c0), EC 3.1.1.5
   H2O + 1-dodecanoyl-sn-glycerol 3-phosphate ⇌ H+ + Glycerol-3-phosphate + ddca  (cytosol)
   Genes: BW23_RS18330

8. Lysophospholipase L2 (2-acylglycerophosphotidate, n-C18:1) (rxn08823_c0), EC 3.1.1.5
   H2O + 2-octadec-11-enoyl-sn-glycerol 3-phosphate ⇌ 2 H+ + Glycerol-3-phosphate + octadecenoate  (cytosol)
   Genes: BW23_RS18330

9. Lysophospholipase L1 (2-acylglycerophosphotidate, n-C18:1) (periplasm) (rxn08802_c0), EC 3.1.1.5
   H2O + 1-octadec-11-enoyl-sn-glycerol 3-phosphate ⇌ 2 H+ + Glycerol-3-phosphate + octadecenoate  (cytosol)
   Genes: BW23_RS18330

10. sn-Glycerol-3-phosphate:NADP+ 2-oxidoreductase (rxn00612_c0), EC 1.1.1.94
   NADP + Glycerol-3-phosphate ⇌ NADPH + H+ + Glycerone-phosphate  (cytosol)
   Genes: BW23_RS25100

11. sn-Glycerol-3-phosphate:NAD+ 2-oxidoreductase (rxn00611_c0), EC 1.1.1.8, 1.1.1.94
   NAD + Glycerol-3-phosphate ⇌ NADH + H+ + Glycerone-phosphate  (cytosol)
   Genes: BW23_RS25100

12. sn-Glycerol-3-phosphate:(acceptor) 2-oxidoreductase (rxn00616_c0), EC 1.1.5.3, 1.1.99.5
   FAD + H+ + Glycerol-3-phosphate ⇌ Glycerone-phosphate + FADH2  (cytosol)
   Genes: BW23_RS26010

13. glycerol-3-phosphate acyltransferase (C18:0) (rxn08551_c0), EC 2.3.1.15
   H+ + Glycerol-3-phosphate + Octadecanoyl-ACP → ACP + 1-octadecanoyl-sn-glycerol 3-phosphate  (cytosol)
   Genes: BW23_RS18010 and BW23_RS26570

14. Lysophospholipase L1 (2-acylglycerophosphotidate, n-C18:0) (periplasm) (rxn08801_c0), EC 3.1.1.5
   H2O + 1-octadecanoyl-sn-glycerol 3-phosphate ⇌ H+ + Glycerol-3-phosphate + ocdca  (cytosol)
   Genes: BW23_RS18330

15. Phosphatidylglycerol synthase (n-C16:0) (rxn09111_c0), EC 2.7.8.5
   Glycerol-3-phosphate + CDP-1,2-dihexadecanoylglycerol ⇌ CMP + Phosphatidylglycerophosphate dihexadecanoyl  (cytosol)
   Genes: BW23_RS17890 and BW23_RS08025 and BW23_RS16755

16. phosphatidylglycerol phosphate phosphatase (n-C16:0) (rxn09104_c0), EC 3.1.3.27
   H2O + Phosphatidylglycerophosphate dihexadecanoyl → Phosphate + H+ + Phosphatidylglycerol dihexadecanoyl  (cytosol)
   Genes: BW23_RS20485

17. Phosphatidylglycerol synthase (n-C18:1) (rxn09114_c0), EC 2.7.8.5
   Glycerol-3-phosphate + CDP-1,2-dioctadec-11-enoylglycerol ⇌ CMP + Phosphatidylglycerophosphate dioctadec-11-enoyl  (cytosol)
   Genes: BW23_RS17890 and BW23_RS16755 and BW23_RS08025

18. phosphatidylglycerol phosphate phosphatase (n-C18:1) (rxn09107_c0), EC 3.1.3.27
   H2O + Phosphatidylglycerophosphate dioctadec-11-enoyl → Phosphate + H+ + Phosphatidylglycerol dioctadec-11-enoyl  (cytosol)
   Genes: BW23_RS20485

19. Lysophospholipase L2 (2-acylglycerophosphotidate, n-C18:0) (rxn08822_c0), EC 3.1.1.5
   H2O + 2-octadecanoyl-sn-glycerol 3-phosphate ⇌ 2 H+ + Glycerol-3-phosphate + ocdca  (cytosol)
   Genes: BW23_RS18330

20. Lysophospholipase L2 (2-acylglycerophosphotidate, n-C16:1) (rxn08821_c0), EC 3.1.1.5
   H2O + 2-hexadec-9-enoyl-sn-glycerol 3-phosphate ⇌ 2 H+ + Glycerol-3-phosphate + hexadecenoate  (cytosol)
   Genes: BW23_RS18330

21. glycerol-3-phosphate acyltransferase (C12:0) (rxn08546_c0), EC 2.3.1.15
   Glycerol-3-phosphate + Dodecanoyl-ACP → ACP + 1-dodecanoyl-sn-glycerol 3-phosphate  (cytosol)
   Genes: BW23_RS18010 and BW23_RS26570

22. 1-tetradecanoyl-sn-glycerol 3-phosphate O-acyltransferase (n-C12:0) (rxn08083_c0), EC 2.3.1.51
   H+ + Dodecanoyl-ACP + 1-dodecanoyl-sn-glycerol 3-phosphate → ACP + 1,2-didodecanoyl-sn-glycerol 3-phosphate  (cytosol)
   Genes: BW23_RS19305 and BW23_RS16760

23. CDP-diacylglycerol synthetase (n-C12:0) (rxn08306_c0), EC 2.7.7.41
   CTP + 1,2-didodecanoyl-sn-glycerol 3-phosphate ⇌ PPi + H+ + CDP-1,2-didodecanoylglycerol  (cytosol)
   Genes: BW23_RS29830 and BW23_RS16765

24. Phosphatidylserine syntase (n-C12:0) (rxn09205_c0), EC 2.7.8.8
   L-Serine + CDP-1,2-didodecanoylglycerol → CMP + 2 H+ + phosphatidylserine didodecanoyl  (cytosol)
   Genes: BW23_RS10890 and BW23_RS27925

25. Phosphatidylserine decarboxylase (n-C12:0) (rxn09197_c0), EC 4.1.1.65
   2 H+ + phosphatidylserine didodecanoyl ⇌ CO2 + phosphatidylethanolamine didodecanoyl  (cytosol)
   Genes: BW23_RS27920

26. Phosphatidylglycerol synthase (n-C12:0) (rxn09108_c0), EC 2.7.8.5
   Glycerol-3-phosphate + CDP-1,2-didodecanoylglycerol ⇌ CMP + Phosphatidylglycerophosphate didodecanoyl  (cytosol)
   Genes: BW23_RS17890 and BW23_RS16755 and BW23_RS08025

27. phosphatidylglycerol phosphate phosphatase (n-C14:0) (rxn09101_c0), EC 3.1.3.27
   H2O + Phosphatidylglycerophosphate didodecanoyl → Phosphate + H+ + Phosphatidylglycerol didodecanoyl  (cytosol)
   Genes: BW23_RS20485

28. diacylglycerol kinase (n-C12:0) (rxn08294_c0), EC 2.7.1.107
   ATP + 1,2-Diacyl-sn-glycerol didodecanoyl ⇌ ADP + 1,2-didodecanoyl-sn-glycerol 3-phosphate  (cytosol)
   Genes: BW23_RS27870

29. Phosphatidylglycerol synthase (n-C18:0) (rxn09113_c0), EC 2.7.8.5
   Glycerol-3-phosphate + CDP-1,2-dioctadecanoylglycerol ⇌ CMP + Phosphatidylglycerophosphate dioctadecanoyl  (cytosol)
   Genes: BW23_RS17890 and BW23_RS08025 and BW23_RS16755

30. phosphatidylglycerol phosphate phosphatase (n-C18:0) (rxn09106_c0), EC 3.1.3.27
   H2O + Phosphatidylglycerophosphate dioctadecanoyl → Phosphate + H+ + Phosphatidylglycerol dioctadecanoyl  (cytosol)
   Genes: BW23_RS20485

31. Lysophospholipase L2 (2-acylglycerophosphotidate, n-C16:0) (rxn08820_c0), EC 3.1.1.5
   H2O + 2-hexadecanoyl-sn-glycerol 3-phosphate ⇌ 2 H+ + Glycerol-3-phosphate + Palmitate  (cytosol)
   Genes: BW23_RS18330

32. glycerol-3-phosphate acyltransferase (C14:0) (rxn08547_c0), EC 2.3.1.15
   Glycerol-3-phosphate + Myristoyl-ACP → ACP + 1-tetradecanoyl-sn-glycerol 3-phosphate  (cytosol)
   Genes: BW23_RS18010 and BW23_RS26570

33. 1-tetradecanoyl-sn-glycerol 3-phosphate O-acyltransferase (n-C14:0) (rxn08084_c0), EC 2.3.1.51
   H+ + Myristoyl-ACP + 1-tetradecanoyl-sn-glycerol 3-phosphate → ACP + 1,2-ditetradecanoyl-sn-glycerol 3-phosphate  (cytosol)
   Genes: BW23_RS19305 and BW23_RS16760

34. CDP-diacylglycerol synthetase (n-C14:0) (rxn08307_c0), EC 2.7.7.41
   CTP + 1,2-ditetradecanoyl-sn-glycerol 3-phosphate ⇌ PPi + H+ + CDP-1,2-ditetradecanoylglycerol  (cytosol)
   Genes: BW23_RS29830 and BW23_RS16765

35. Phosphatidylserine syntase (n-C14:0) (rxn09206_c0), EC 2.7.8.8
   L-Serine + CDP-1,2-ditetradecanoylglycerol → CMP + 2 H+ + phosphatidylserine ditetradecanoyl  (cytosol)
   Genes: BW23_RS10890 and BW23_RS27925

36. Phosphatidylserine decarboxylase (n-C14:0) (rxn09198_c0), EC 4.1.1.65
   2 H+ + phosphatidylserine ditetradecanoyl ⇌ CO2 + phosphatidylethanolamine ditetradecanoyl  (cytosol)
   Genes: BW23_RS27920

37. Phosphatidylglycerol synthase (n-C14:0) (rxn09109_c0), EC 2.7.8.5
   Glycerol-3-phosphate + CDP-1,2-ditetradecanoylglycerol ⇌ CMP + Phosphatidylglycerophosphate ditetradecanoyl  (cytosol)
   Genes: BW23_RS17890 and BW23_RS16755 and BW23_RS08025

38. phosphatidylglycerol phosphate phosphatase (n-C14:0) (rxn09102_c0), EC 3.1.3.27
   H2O + Phosphatidylglycerophosphate ditetradecanoyl → Phosphate + H+ + Phosphatidylglycerol ditetradecanoyl  (cytosol)
   Genes: BW23_RS20485

39. diacylglycerol kinase (n-C14:0) (rxn08295_c0), EC 2.7.1.107
   ATP + 1,2-Diacyl-sn-glycerol ditetradecanoyl ⇌ ADP + 1,2-ditetradecanoyl-sn-glycerol 3-phosphate  (cytosol)
   Genes: BW23_RS27870

40. Lysophospholipase L1 (2-acylglycerophosphotidate, n-C14:0) (periplasm) (rxn08797_c0), EC 3.1.1.5
   H2O + 1-tetradecanoyl-sn-glycerol 3-phosphate ⇌ H+ + Glycerol-3-phosphate + Myristic acid  (cytosol)
   Genes: BW23_RS18330

41. glycerol-3-phosphate acyltransferase (C18:1) (rxn08552_c0), EC 2.3.1.15
   2 H+ + Glycerol-3-phosphate + Octadecenoyl-ACP → ACP + 1-octadec-11-enoyl-sn-glycerol 3-phosphate  (cytosol)
   Genes: BW23_RS18010 and BW23_RS26570

42. 1-octadec-7-enoyl-sn-glycerol 3-phosphate O-acyltransferase (n-C18:1) (rxn08089_c0), EC 2.3.1.51
   H+ + Octadecenoyl-ACP + 1-octadec-11-enoyl-sn-glycerol 3-phosphate → ACP + 1,2-dioctadec-11-enoyl-sn-glycerol 3-phosphate  (cytosol)
   Genes: BW23_RS19305 and BW23_RS16760

43. diacylglycerol kinase (n-C18:1) (rxn08300_c0), EC 2.7.1.107
   ATP + 1,2-Diacyl-sn-glycerol dioctadec-11-enoyl ⇌ ADP + 1,2-dioctadec-11-enoyl-sn-glycerol 3-phosphate  (cytosol)
   Genes: BW23_RS27870

44. CDP-diacylglycerol synthetase (n-C18:1) (rxn08312_c0), EC 2.7.7.41
   CTP + 1,2-dioctadec-11-enoyl-sn-glycerol 3-phosphate ⇌ PPi + H+ + CDP-1,2-dioctadec-11-enoylglycerol  (cytosol)
   Genes: BW23_RS29830 and BW23_RS16765

45. Phosphatidylserine syntase (n-C18:1) (rxn09211_c0), EC 2.7.8.8
   L-Serine + CDP-1,2-dioctadec-11-enoylglycerol → CMP + 2 H+ + phosphatidylserine dioctadec-11-enoyl  (cytosol)
   Genes: BW23_RS10890 and BW23_RS27925

46. Phosphatidylserine decarboxylase (n-C18:1) (rxn09203_c0), EC 4.1.1.65
   2 H+ + phosphatidylserine dioctadec-11-enoyl ⇌ CO2 + phosphatidylethanolamine dioctadec-11-enoyl  (cytosol)
   Genes: BW23_RS27920

47. Phosphatidylglycerol synthase (n-C14:1) (rxn09110_c0), EC 2.7.8.5
   Glycerol-3-phosphate + CDP-1,2-ditetradec-7-enoylglycerol ⇌ CMP + Phosphatidylglycerophosphate ditetradec-7-enoyl  (cytosol)
   Genes: BW23_RS17890 and BW23_RS16755 and BW23_RS08025

48. phosphatidylglycerol phosphate phosphatase (n-C14:1) (rxn09103_c0), EC 3.1.3.27
   H2O + Phosphatidylglycerophosphate ditetradec-7-enoyl → Phosphate + H+ + Phosphatidylglycerol ditetradec-7-enoyl  (cytosol)
   Genes: BW23_RS20485

49. Lysophospholipase L2 (2-acylglycerophosphotidate, n-C14:0) (rxn08818_c0), EC 3.1.1.5
   H2O + 2-tetradecanoyl-sn-glycerol 3-phosphate ⇌ 2 H+ + Glycerol-3-phosphate + Myristic acid  (cytosol)
   Genes: BW23_RS18330

50. glycerol-3-phosphate acyltransferase (C14:1) (rxn08548_c0), EC 2.3.1.15
   2 H+ + Glycerol-3-phosphate + Tetradecenoyl-ACP → ACP + 1-tetradec-7-enoyl-sn-glycerol 3-phosphate  (cytosol)
   Genes: BW23_RS18010 and BW23_RS26570

51. Lysophospholipase L1 (2-acylglycerophosphotidate, n-C14:1) (periplasm) (rxn08798_c0), EC 3.1.1.5
   H2O + 1-tetradec-7-enoyl-sn-glycerol 3-phosphate → 2 H+ + Glycerol-3-phosphate + tetradecenoate  (cytosol)
   Genes: BW23_RS18330

52. glycerol-3-phosphate acyltransferase (C16:1) (rxn08550_c0), EC 2.3.1.15
   2 H+ + Glycerol-3-phosphate + Hexadecenoyl-ACP → ACP + 1-hexadec-9-enoyl-sn-glycerol 3-phosphate  (cytosol)
   Genes: BW23_RS18010 and BW23_RS26570

53. 1-hexadec-7-enoyl-sn-glycerol 3-phosphate O-acyltransferase (n-C16:1) (rxn08087_c0), EC 2.3.1.51
   H+ + Hexadecenoyl-ACP + 1-hexadec-9-enoyl-sn-glycerol 3-phosphate → ACP + 1,2-dihexadec-9-enoyl-sn-glycerol 3-phosphate  (cytosol)
   Genes: BW23_RS19305 and BW23_RS16760

54. CDP-diacylglycerol synthetase (n-C16:1) (rxn08310_c0), EC 2.7.7.41
   CTP + 1,2-dihexadec-9-enoyl-sn-glycerol 3-phosphate ⇌ PPi + H+ + CDP-1,2-dihexadec-9-enoylglycerol  (cytosol)
   Genes: BW23_RS29830 and BW23_RS16765

55. Phosphatidylserine syntase (n-C16:1) (rxn09209_c0), EC 2.7.8.8
   L-Serine + CDP-1,2-dihexadec-9-enoylglycerol → CMP + 2 H+ + phosphatidylserine dihexadec-9-enoyl  (cytosol)
   Genes: BW23_RS10890 and BW23_RS27925

56. Phosphatidylserine decarboxylase (n-C16:1) (rxn09201_c0), EC 4.1.1.65
   2 H+ + phosphatidylserine dihexadec-9-enoyl ⇌ CO2 + phosphatidylethanolamine dihexadec-9enoyl  (cytosol)
   Genes: BW23_RS27920

57. Phosphatidylglycerol synthase (n-C16:1) (rxn09112_c0), EC 2.7.8.5
   Glycerol-3-phosphate + CDP-1,2-dihexadec-9-enoylglycerol ⇌ CMP + Phosphatidylglycerophosphate dihexadec-9-enoyl  (cytosol)
   Genes: BW23_RS17890 and BW23_RS08025 and BW23_RS16755

58. phosphatidylglycerol phosphate phosphatase (n-C16:1) (rxn09105_c0), EC 3.1.3.27
   H2O + Phosphatidylglycerophosphate dihexadec-9-enoyl → Phosphate + H+ + Phosphatidylglycerol dihexadec-9-enoyl  (cytosol)
   Genes: BW23_RS20485

59. diacylglycerol kinase (n-C16:1) (rxn08298_c0), EC 2.7.1.107
   ATP + 1,2-Diacyl-sn-glycerol dihexadec-9-enoyl ⇌ ADP + 1,2-dihexadec-9-enoyl-sn-glycerol 3-phosphate  (cytosol)
   Genes: BW23_RS27870

60. Lysophospholipase L1 (2-acylglycerophosphotidate, n-C16:1) (periplasm) (rxn08800_c0), EC 3.1.1.5
   H2O + 1-hexadec-9-enoyl-sn-glycerol 3-phosphate ⇌ 2 H+ + Glycerol-3-phosphate + hexadecenoate  (cytosol)
   Genes: BW23_RS18330

61. glycerol-3-phosphate acyltransferase (C16:0) (rxn08549_c0), EC 2.3.1.15
   2 H+ + Glycerol-3-phosphate + Palmitoyl-ACP → ACP + 1-hexadecanoyl-sn-glycerol 3-phosphate  (cytosol)
   Genes: BW23_RS18010 and BW23_RS26570

62. 1-hexadecanoyl-sn-glycerol 3-phosphate O-acyltransferase (n-C16:0) (rxn08086_c0), EC 2.3.1.51
   H+ + Palmitoyl-ACP + 1-hexadecanoyl-sn-glycerol 3-phosphate → ACP + 1,2-dihexadecanoyl-sn-glycerol 3-phosphate  (cytosol)
   Genes: BW23_RS19305 and BW23_RS16760

63. diacylglycerol kinase (n-C16:0) (rxn08297_c0), EC 2.7.1.107
   ATP + 1,2-Diacyl-sn-glycerol dihexadecanoyl ⇌ ADP + 1,2-dihexadecanoyl-sn-glycerol 3-phosphate  (cytosol)
   Genes: BW23_RS27870

64. CDP-diacylglycerol synthetase (n-C16:0) (rxn08309_c0), EC 2.7.7.41
   CTP + 1,2-dihexadecanoyl-sn-glycerol 3-phosphate ⇌ PPi + H+ + CDP-1,2-dihexadecanoylglycerol  (cytosol)
   Genes: BW23_RS29830 and BW23_RS16765

65. Phosphatidylserine syntase (n-C16:0) (rxn09208_c0), EC 2.7.8.8
   L-Serine + CDP-1,2-dihexadecanoylglycerol → CMP + 2 H+ + phosphatidylserine dihexadecanoyl  (cytosol)
   Genes: BW23_RS10890 and BW23_RS27925

66. Phosphatidylserine decarboxylase (n-C16:0) (rxn09200_c0), EC 4.1.1.65
   2 H+ + phosphatidylserine dihexadecanoyl ⇌ CO2 + phosphatidylethanolamine dihexadecanoyl  (cytosol)
   Genes: BW23_RS27920

67. Lysophospholipase L1 (2-acylglycerophosphoglycerol, n-C16:1) (periplasm) (rxn08814_c0), EC 3.1.1.5
   H2O + 1-Acyl-sn-glycero-3-phosphoglycerol hexadec-9-enoyl ⇌ H+ + Glycerophosphoglycerol + hexadecenoate  (cytosol)
   Genes: BW23_RS18330

68. Glycerophosphodiester phosphodiesterase (Glycerophosphoglycerol) (rxn08669_c0), EC 3.1.4.46
   H2O + Glycerophosphoglycerol → H+ + Glycerol-3-phosphate + Glycerol  (cytosol)
   Genes: BW23_RS08745 and BW23_RS21685

69. Lysophospholipase L2 (2-acylglycerophosphoglycerol, n-C12:0) (rxn08845_c0), EC 3.1.1.5
   H2O + 2-Acyl-sn-glycero-3-phosphoglycerol dodecanoyl ⇌ H+ + ddca + Glycerophosphoglycerol  (cytosol)
   Genes: BW23_RS18330

70. Lysophospholipase L1 (2-acylglycerophosphoethanolamine, n-C12:0) (periplasm) (rxn08803_c0), EC 3.1.1.5
   H2O + 1-Acyl-sn-glycero-3-phosphoethanolamine dodecanoyl ⇌ H+ + Glycerophosphoethanolamine + ddca  (cytosol)
   Genes: BW23_RS18330

71. Lysophospholipase L2 (2-acylglycerophosphoethanolamine, n-C18:1) (rxn08844_c0), EC 3.1.1.5
   H2O + 2-Acyl-sn-glycero-3-phosphoethanolamine octadec-11-enoyl ⇌ H+ + Glycerophosphoethanolamine + octadecenoate  (cytosol)
   Genes: BW23_RS18330

72. Lysophospholipase L2 (2-acylglycerophosphoethanolamine, n-C14:0) (rxn08839_c0), EC 3.1.1.5
   H2O + 2-Acyl-sn-glycero-3-phosphoethanolamine tetradecanoyl ⇌ H+ + Glycerophosphoethanolamine + Myristic acid  (cytosol)
   Genes: BW23_RS18330

73. Lysophospholipase L2 (2-acylglycerophosphoethanolamine, n-C18:0) (rxn08843_c0), EC 3.1.1.5
   H2O + 2-Acyl-sn-glycero-3-phosphoethanolamine (n-C18:0) ⇌ H+ + Glycerophosphoethanolamine + ocdca  (cytosol)
   Genes: BW23_RS18330

74. Lysophospholipase L1 (2-acylglycerophosphoethanolamine, n-C14:0) (periplasm) (rxn08804_c0), EC 3.1.1.5
   H2O + 1-Acyl-sn-glycero-3-phosphoethanolamine tetradecanoyl ⇌ H+ + Glycerophosphoethanolamine + Myristic acid  (cytosol)
   Genes: BW23_RS18330

75. sn-Glycero-3-phosphoethanolamine glycerophosphohydrolase (rxn01073_c0), EC 3.1.4.2, 3.1.4.46
   H2O + Glycerophosphoethanolamine → H+ + Glycerol-3-phosphate + Aminoethanol  (cytosol)
   Genes: BW23_RS08745 and BW23_RS21685

76. ethanolamine ammonia-lyase (acetaldehyde-forming) (rxn00539_c0), EC 4.3.1.7
   Aminoethanol → NH3 + Acetaldehyde  (cytosol)
   Genes: BW23_RS22850 or BW23_RS22845

77. Lysophospholipase L1 (2-acylglycerophosphoethanolamine, n-C16:0) (periplasm) (rxn08806_c0), EC 3.1.1.5
   H2O + 1-Acyl-sn-glycero-3-phosphoethanolamine hexadecanoyl ⇌ H+ + Palmitate + Glycerophosphoethanolamine  (cytosol)
   Genes: BW23_RS18330

78. Lysophospholipase L1 (2-acylglycerophosphoglycerol, n-C16:0) (periplasm) (rxn08813_c0), EC 3.1.1.5
   H2O + 1-Acyl-sn-glycero-3-phosphoglycerol hexadecanoyl ⇌ H+ + Palmitate + Glycerophosphoglycerol  (cytosol)
   Genes: BW23_RS18330

79. Lysophospholipase L2 (2-acylglycerophosphoglycerol, n-C16:0) (rxn08848_c0), EC 3.1.1.5
   H2O + 2-Acyl-sn-glycero-3-phosphoglycerol hexadecanoyl ⇌ H+ + Palmitate + Glycerophosphoglycerol  (cytosol)
   Genes: BW23_RS18330

80. Lysophospholipase L1 (2-acylglycerophosphoglycerol, n-C18:0) (periplasm) (rxn08815_c0), EC 3.1.1.5
   H2O + 1-Acyl-sn-glycero-3-phosphoglycerol octadecanoyl ⇌ H+ + ocdca + Glycerophosphoglycerol  (cytosol)
   Genes: BW23_RS18330

81. Lysophospholipase L2 (2-acylglycerophosphoglycerol, n-C18:0) (rxn08850_c0), EC 3.1.1.5
   H2O + 2-Acyl-sn-glycero-3-phosphoglycerol octadecanoyl ⇌ H+ + ocdca + Glycerophosphoglycerol  (cytosol)
   Genes: BW23_RS18330

82. Lysophospholipase L1 (2-acylglycerophosphoglycerol, n-C14:1) (periplasm) (rxn08812_c0), EC 3.1.1.5
   H2O + 1-Acyl-sn-glycero-3-phosphoglycerol tetradec-7-enoyl ⇌ H+ + Glycerophosphoglycerol + tetradecenoate  (cytosol)
   Genes: BW23_RS18330

83. Lysophospholipase L2 (2-acylglycerophosphoglycerol, n-C14:0) (rxn08846_c0), EC 3.1.1.5
   H2O + 2-Acyl-sn-glycero-3-phosphoglycerol tetradecanoyl ⇌ H+ + Glycerophosphoglycerol + Myristic acid  (cytosol)
   Genes: BW23_RS18330

84. Lysophospholipase L2 (2-acylglycerophosphoglycerol, n-C18:1) (rxn08851_c0), EC 3.1.1.5
   H2O + 2-Acyl-sn-glycero-3-phosphoglycerol octadec-11-enoyl ⇌ H+ + Glycerophosphoglycerol + octadecenoate  (cytosol)
   Genes: BW23_RS18330

85. Lysophospholipase L1 (2-acylglycerophosphoglycerol, n-C12:0) (periplasm) (rxn08810_c0), EC 3.1.1.5
   H2O + 1-Acyl-sn-glycero-3-phosphoglycerol dodecanoyl ⇌ H+ + ddca + Glycerophosphoglycerol  (cytosol)
   Genes: BW23_RS18330

86. Lysophospholipase L1 (2-acylglycerophosphoglycerol, n-C14:0) (periplasm) (rxn08811_c0), EC 3.1.1.5
   H2O + 1-Acyl-sn-glycero-3-phosphoglycerol tetradecanoyl ⇌ H+ + Glycerophosphoglycerol + Myristic acid  (cytosol)
   Genes: BW23_RS18330

87. Lysophospholipase L1 (2-acylglycerophosphoglycerol, n-C18:1) (periplasm) (rxn08816_c0), EC 3.1.1.5
   H2O + 1-Acyl-sn-glycero-3-phosphoglycerol octadec-11-enoyl ⇌ H+ + Glycerophosphoglycerol + octadecenoate  (cytosol)
   Genes: BW23_RS18330

88. Lysophospholipase L2 (2-acylglycerophosphoglycerol, n-C16:1) (rxn08849_c0), EC 3.1.1.5
   H2O + 2-Acyl-sn-glycero-3-phosphoglycerol hexadec-9-enoyl ⇌ H+ + Glycerophosphoglycerol + hexadecenoate  (cytosol)
   Genes: BW23_RS18330

89. Lysophospholipase L2 (2-acylglycerophosphoethanolamine, n-C16:1) (rxn08842_c0), EC 3.1.1.5
   H2O + 2-Acyl-sn-glycero-3-phosphoethanolamine hexadec-9-enoyl ⇌ H+ + Glycerophosphoethanolamine + hexadecenoate  (cytosol)
   Genes: BW23_RS18330

90. Lysophospholipase L1 (2-acylglycerophosphoethanolamine, n-C14:1) (periplasm) (rxn08805_c0), EC 3.1.1.5
   H2O + 1-Acyl-sn-glycero-3-phosphoethanolamine tetradec-7-enoyl ⇌ H+ + Glycerophosphoethanolamine + tetradecenoate  (cytosol)
   Genes: BW23_RS18330

91. 1-tetradec-7-enoyl-sn-glycerol 3-phosphate O-acyltransferase (n-C14:1) (rxn08085_c0), EC 2.3.1.51
   H+ + Tetradecenoyl-ACP + 1-tetradec-7-enoyl-sn-glycerol 3-phosphate → ACP + 1,2-ditetradec-7-enoyl-sn-glycerol 3-phosphate  (cytosol)
   Genes: BW23_RS19305 and BW23_RS16760

92. diacylglycerol kinase (n-C14:1) (rxn08296_c0), EC 2.7.1.107
   ATP + 1,2-Diacyl-sn-glycerol ditetradec-7-enoyl ⇌ ADP + 1,2-ditetradec-7-enoyl-sn-glycerol 3-phosphate  (cytosol)
   Genes: BW23_RS27870

93. CDP-diacylglycerol synthetase (n-C14:1) (rxn08308_c0), EC 2.7.7.41
   CTP + 1,2-ditetradec-7-enoyl-sn-glycerol 3-phosphate ⇌ PPi + H+ + CDP-1,2-ditetradec-7-enoylglycerol  (cytosol)
   Genes: BW23_RS29830 and BW23_RS16765

94. Phosphatidylserine syntase (n-C14:1) (rxn09207_c0), EC 2.7.8.8
   L-Serine + CDP-1,2-ditetradec-7-enoylglycerol → CMP + 2 H+ + phosphatidylserine ditetradec-7-enoyl  (cytosol)
   Genes: BW23_RS10890 and BW23_RS27925

95. Phosphatidylserine decarboxylase (n-C14:1) (rxn09199_c0), EC 4.1.1.65
   2 H+ + phosphatidylserine ditetradec-7-enoyl ⇌ CO2 + phosphatidylethanolamine ditetradec-7-enoyl  (cytosol)
   Genes: BW23_RS27920

96. 1-octadecanoyl-sn-glycerol 3-phosphate O-acyltransferase (n-C18:0) (rxn08088_c0), EC 2.3.1.51
   2 H+ + Octadecanoyl-ACP + 1-octadecanoyl-sn-glycerol 3-phosphate → ACP + 1,2-dioctadecanoyl-sn-glycerol 3-phosphate  (cytosol)
   Genes: BW23_RS19305 and BW23_RS16760

97. CDP-diacylglycerol synthetase (n-C18:0) (rxn08311_c0), EC 2.7.7.41
   CTP + 1,2-dioctadecanoyl-sn-glycerol 3-phosphate ⇌ PPi + H+ + CDP-1,2-dioctadecanoylglycerol  (cytosol)
   Genes: BW23_RS29830 and BW23_RS16765

98. Phosphatidylserine syntase (n-C18:0) (rxn09210_c0), EC 2.7.8.8
   L-Serine + CDP-1,2-dioctadecanoylglycerol → CMP + 2 H+ + phosphatidylserine dioctadecanoyl  (cytosol)
   Genes: BW23_RS10890 and BW23_RS27925

99. Phosphatidylserine decarboxylase (n-C18:0) (rxn09202_c0), EC 4.1.1.65
   2 H+ + phosphatidylserine dioctadecanoyl ⇌ CO2 + phosphatidylethanolamine dioctadecanoyl  (cytosol)
   Genes: BW23_RS27920

100. diacylglycerol kinase (n-C18:0) (rxn08299_c0), EC 2.7.1.107
   ATP + 1,2-Diacyl-sn-glycerol dioctadecanoyl ⇌ ADP + 1,2-dioctadecanoyl-sn-glycerol 3-phosphate  (cytosol)
   Genes: BW23_RS27870

101. sn-Glycero-3-phosphocholine glycerophosphohydrolase (rxn00758_c0), EC 3.1.4.2, 3.1.4.46
   H2O + Glycerophosphocholine → H+ + Glycerol-3-phosphate + Choline  (cytosol)
   Genes: BW23_RS08745 and BW23_RS21685

102. Lysophospholipase L2 (2-acylglycerophosphoglycerol, n-C14:1) (rxn08847_c0), EC 3.1.1.5
   H2O + 2-Acyl-sn-glycero-3-phosphoglycerol tetradec-7-enoyl → H+ + Glycerophosphoglycerol + tetradecenoate  (cytosol)
   Genes: BW23_RS18330

103. Lysophospholipase L2 (2-acylglycerophosphoethanolamine, n-C14:1) (rxn08840_c0), EC 3.1.1.5
   H2O + 2-Acyl-sn-glycero-3-phosphoethanolamine tetradec-7-enoyl → H+ + Glycerophosphoethanolamine + tetradecenoate  (cytosol)
   Genes: BW23_RS18330

104. Lysophospholipase L1 (2-acylglycerophosphoethanolamine, n-C18:0) (periplasm) (rxn08808_c0), EC 3.1.1.5
   H2O + H+ + L-2-Lysophosphatidylethanolamine → Glycerophosphoethanolamine + ocdca  (cytosol)
   Genes: BW23_RS18330

105. Lysophospholipase L2 (2-acylglycerophosphotidate, n-C14:1) (rxn08819_c0), EC 3.1.1.5
   H2O + 2-tetradec-7-enoyl-sn-glycerol 3-phosphate → 2 H+ + Glycerol-3-phosphate + tetradecenoate  (cytosol)
   Genes: BW23_RS18330